# Cardiolipin Biosynthesis CL(14:0/20:4(5Z,8Z,11Z,14Z)/20:2(11Z,14Z)/20:4(5Z,8Z,11Z,14Z)) (SMP0202155)

Organism: Homo sapiens
Category: Metabolic

## Summary
Cardiolipin (CL) is an important component of the inner mitochondrial membrane where it constitutes about 20% of the total lipid composition. It is essential for the optimal function of numerous enzymes that are involved in mitochondrial energy metabolism (Wikipedia). Cardiolipin biosynthesis occurs mainly in the mitochondria, but there also exists an alternative synthesis route for CDP-diacylglycerol that takes place in the endoplasmic reticulum. This second route may supplement this pathway. All membrane-localized enzymes are coloured dark green in the image. First, dihydroxyacetone phosphate (or glycerone phosphate) from glycolysis is used by the cytosolic enzyme glycerol-3-phosphate dehydrogenase [NAD(+)] to synthesize sn-glycerol 3-phosphate. Second, the mitochondrial outer membrane enzyme glycerol-3-phosphate acyltransferase esterifies an acyl-group to the sn-1 position of sn-glycerol 3-phosphate to form 1-acyl-sn-glycerol 3-phosphate (lysophosphatidic acid or LPA). Third, the enzyme 1-acyl-sn-glycerol-3-phosphate acyltransferase converts LPA into phosphatidic acid (PA or 1,2-diacyl-sn-glycerol 3-phosphate) by esterifying an acyl-group to the sn-2 position of the glycerol backbone. PA is then transferred to the inner mitochondrial membrane to continue cardiolipin synthesis. Fourth, magnesium-dependent phosphatidate cytidylyltransferase catalyzes the conversion of PA into CDP-diacylglycerol. Fifth, CDP-diacylglycerol--glycerol-3-phosphate 3-phosphatidyltransferase synthesizes phosphatidylglycerophosphate (PGP). Sixth, phosphatidylglycerophosphatase and protein-tyrosine phosphatase dephosphorylates PGP to form phosphatidylglycerol (PG). Last, cardiolipin synthase catalyzes the synthesis of cardiolipin by transferring a phosphatidyl group from a second CDP-diacylglycerol to PG. It requires a divalent metal cation cofactor.

## Reactions among these elements
1. Dihydroxyacetone phosphate + NADH => Glycerol 3-phosphate + NAD; catalyst: Glycerol-3-phosphate dehydrogenase [NAD(+)], cytoplasmic (GPD1)
2. CDP-DG(14:0/20:4(5Z,8Z,11Z,14Z)) + Glycerol 3-phosphate => PGP(14:0/20:4(5Z,8Z,11Z,14Z)) + Cytidine monophosphate; catalyst: CDP-diacylglycerol--glycerol-3-phosphate 3-phosphatidyltransferase, mitochondrial
3. Tetradecanoyl-CoA  + Glycerol 3-phosphate => Coenzyme A + LysoPA(14:0/0:0); catalyst: Glycerol-3-phosphate acyltransferase (GPAM), glycerol-3-phosphate acyltransferase
4. LysoPA(14:0/0:0) + Arachidonyl-CoA => Coenzyme A + PA(14:0/20:4(5Z,8Z,11Z,14Z)); catalyst: 1-Acyl-sn-glycerol-3-phosphate acyltransferase epsilon

## Proteins
Glycerol-3-phosphate dehydrogenase [NAD(+)], cytoplasmic (GPD1, P21695); 1-Acyl-sn-glycerol-3-phosphate acyltransferase epsilon (AGPAT5, Q9NUQ2); Phosphatidate cytidylyltransferase 2 (CDS2, O95674); CDP-diacylglycerol--glycerol-3-phosphate 3-phosphatidyltransferase, mitochondrial (PGS1, Q32NB8); Phosphatidylglycerophosphatase and protein-tyrosine phosphatase 1 (PTPMT1, Q8WUK0); Cardiolipin synthase (CRLS1, Q9UJA2); Glycerol-3-phosphate acyltransferase

## Genes in the diagram
GPAM

## Metabolites
Arachidonyl-CoA; CDP-DG(14:0/20:4(5Z,8Z,11Z,14Z)); Coenzyme A; Cytidine monophosphate; Cytidine triphosphate; Dihydroxyacetone phosphate; Glycerol 3-phosphate; Hydrogen Ion; LysoPA(14:0/0:0); NAD; NADH; PA(14:0/20:4(5Z,8Z,11Z,14Z)); PG(16:0/16:0); PGP(14:0/20:4(5Z,8Z,11Z,14Z)); Phosphate; Pyrophosphate; Tetradecanoyl-CoA ; Water

## References
PMID 16678169, PMID 21173190, PMID 22409430, PMID 16460752, PMID 24549054, PMID 7772607, PMID 14702039, PMID 17974005